Cardiolipin Biosynthesis CL(i-12:0/i-22:0/a-17:0/i-13:0) (SMP0054355, PW055263)

Organism: Homo sapiens
Category: Disease

Description
Cardiolipin (CL) is an important component of the inner mitochondrial membrane where it constitutes about 20% of the total lipid composition. It is essential for the optimal function of numerous enzymes that are involved in mitochondrial energy metabolism. (Wikipedia) Cardiolipin biosynthesis occurs mainly in the mitochondria, but there also exists an alternative synthesis route for CDP-diacylglycerol that takes place in the endoplasmic reticulum. This second route may supplement this pathway. All membrane-localized enzymes are coloured dark green in the image. First, dihydroxyacetone phosphate (or glycerone phosphate) from glycolysis is used by the cytosolic enzyme glycerol-3-phosphate dehydrogenase [NAD(+)] to synthesize sn-glycerol 3-phosphate. Second, the mitochondrial outer membrane enzyme glycerol-3-phosphate acyltransferase esterifies an acyl-group to the sn-1 position of sn-glycerol 3-phosphate to form 1-acyl-sn-glycerol 3-phosphate (lysophosphatidic acid or LPA). Third, the enzyme 1-acyl-sn-glycerol-3-phosphate acyltransferase converts LPA into phosphatidic acid (PA or 1,2-diacyl-sn-glycerol 3-phosphate) by esterifying an acyl-group to the sn-2 position of the glycerol backbone. PA is then transferred to the inner mitochondrial membrane to continue cardiolipin synthesis. Fourth, magnesium-dependent phosphatidate cytidylyltransferase catalyzes the conversion of PA into CDP-diacylglycerol. Fifth, CDP-diacylglycerol--glycerol-3-phosphate 3-phosphatidyltransferase synthesizes phosphatidylglycerophosphate (PGP). Sixth, phosphatidylglycerophosphatase and protein-tyrosine phosphatase dephosphorylates PGP to form phosphatidylglycerol (PG). Last, cardiolipin synthase catalyzes the synthesis of cardiolipin by transferring a phosphatidyl group from a second CDP-diacylglycerol to PG. It requires a divalent metal cation cofactor. Newly synthesized cardiolipins undergo remodeling, a process carried out by the enzyme tafazzin. A mutated tafazzin gene disrupts this post-synthetic remodeling and causes Barth syndrome (BTHS), an X-linked human disease (PMID: 16973164). BTHS patients seem to lack acyl specificity and consequently, many potential cardiolipin species can exist (PMID: 16226238).

Steps
1. NADH + Dihydroxyacetone phosphate + Hydrogen Ion => NAD + Glycerol 3-phosphate; catalysed by Glycerol-3-phosphate dehydrogenase [NAD(+)], cytoplasmic (GPD1)
2. Isododecanoyl-CoA + Glycerol 3-phosphate => Coenzyme A + LPA(i-12:0/0:0); catalysed by Glycerol-3-phosphate acyltransferase 1, mitochondrial (GPAM)
3. LPA(i-12:0/0:0) + Isodocosanoyl-CoA => Coenzyme A + PA(i-12:0/i-22:0); catalysed by 1-acyl-sn-glycerol-3-phosphate acyltransferase epsilon (AGPAT5)
4. PA(i-12:0/i-22:0) + Cytidine triphosphate => CDP-DG(i-12:0/i-22:0) + Pyrophosphate; catalysed by Phosphatidate cytidylyltransferase 2 (CDS2); EC 2.7.7.41
5. CDP-DG(i-12:0/i-22:0) + Glycerol 3-phosphate => Cytidine monophosphate + PGP(i-12:0/i-22:0); catalysed by CDP-diacylglycerol--glycerol-3-phosphate 3-phosphatidyltransferase, mitochondrial (PGS1); EC 2.7.8.5
6. Water + PGP(i-12:0/i-22:0) => PG(i-12:0/i-22:0) + Phosphate; catalysed by Phosphatidylglycerophosphatase and protein-tyrosine phosphatase 1 (PTPMT1)
7. PG(i-12:0/i-22:0) + CDP-DG(a-17:0/i-13:0) => Cytidine monophosphate + CL(i-12:0/i-22:0/a-17:0/i-13:0); catalysed by Cardiolipin synthase (CRLS1)

Linked pathways
Glycolysis via Dihydroxyacetone phosphate

Proteins
Phosphatidate cytidylyltransferase 2 (CDS2, O95674); Cardiolipin synthase (CRLS1, Q9UJA2); CDP-diacylglycerol--glycerol-3-phosphate 3-phosphatidyltransferase, mitochondrial (PGS1, Q32NB8); Glycerol-3-phosphate acyltransferase 1, mitochondrial (GPAM, Q9HCL2); Glycerol-3-phosphate dehydrogenase [NAD(+)], cytoplasmic (GPD1, P21695); Phosphatidylglycerophosphatase and protein-tyrosine phosphatase 1 (PTPMT1, Q8WUK0); 1-acyl-sn-glycerol-3-phosphate acyltransferase epsilon (AGPAT5, Q9NUQ2)

Metabolites
CDP-DG(a-17:0/i-13:0); CDP-DG(i-12:0/i-22:0); CL(i-12:0/i-22:0/a-17:0/i-13:0); Coenzyme A; Cytidine monophosphate; Cytidine triphosphate; Dihydroxyacetone phosphate; Glycerol 3-phosphate; Hydrogen Ion; Isodocosanoyl-CoA; Isododecanoyl-CoA; LPA(i-12:0/0:0); NAD; NADH; PA(i-12:0/i-22:0); PG(i-12:0/i-22:0); PGP(i-12:0/i-22:0); Phosphate; Pyrophosphate; Water

References
PMID 16678169, PMID 21173190, PMID 22409430, PMID 18238778, PMID 16460752, PMID 24549054, PMID 7772607, PMID 14702039, PMID 17974005